Ubiquinone and other terpenoid-quinone biosynthesis - Nostoc sp. PCC 7120
KEGG pathway ana00130
Organism: Nostoc sp. PCC 7120 (Prokaryotes > Bacteria > Cyanobacteriota > Nostoc)
Projected from a reference pathway through KEGG orthologs, so not all of it need apply to this organism.
Class: Metabolism > Metabolism of cofactors and vitamins

## Tocopherol/tocotorienol biosynthesis, homogentisate + phytyl/geranylgeranyl-PP => tocopherol/tocotorienol (module M00112, complete in this genome)
1) Phytyl diphosphate + Homogentisate => 2-Methyl-6-phytylquinol. Phytyl diphosphate + Homogentisate <=> 2-Methyl-6-phytylquinol + Diphosphate + CO2 (R07500, EC 2.5.1.115). Catalysed by homogentisate phytyltransferase / homogentisate geranylgeranyltransferase: alr3448.
2) 2-Methyl-6-phytylquinol => 2,3-Dimethyl-5-phytylquinol. 2-Methyl-6-phytylquinol + S-Adenosyl-L-methionine <=> 2,3-Dimethyl-5-phytylquinol + S-Adenosyl-L-homocysteine (R07501, EC 2.1.1.295). Catalysed by MPBQ/MSBQ methyltransferase: all2121.
3) 2,3-Dimethyl-5-phytylquinol <=> gamma-Tocopherol (R07502, EC 5.5.1.24). Catalysed by tocopherol cyclase: all0245.
4) gamma-Tocopherol => alpha-Tocopherol. S-Adenosyl-L-methionine + gamma-Tocopherol <=> S-Adenosyl-L-homocysteine + alpha-Tocopherol (R07236, EC 2.1.1.95). Catalysed by tocopherol O-methyltransferase: alr1803.
5) From the product of step 1: 2-Methyl-6-phytylquinol <=> delta-Tocopherol (R07503, EC 5.5.1.24). Catalysed by tocopherol cyclase: all0245.
6) delta-Tocopherol => beta-Tocopherol. delta-Tocopherol + S-Adenosyl-L-methionine <=> beta-Tocopherol + S-Adenosyl-L-homocysteine (R07504, EC 2.1.1.95). Catalysed by tocopherol O-methyltransferase: alr1803.
7) From the substrate of step 1: Geranylgeranyl diphosphate + Homogentisate => 6-Geranylgeranyl-2-methylbenzene-1,4-diol. Geranylgeranyl diphosphate + Homogentisate <=> Diphosphate + 6-Geranylgeranyl-2-methylbenzene-1,4-diol + CO2 (R10708, EC 2.5.1.116). Catalysed by homogentisate phytyltransferase / homogentisate geranylgeranyltransferase: alr3448.
8) 6-Geranylgeranyl-2-methylbenzene-1,4-diol => 6-Geranylgeranyl-2,3-dimethylbenzene-1,4-diol. S-Adenosyl-L-methionine + 6-Geranylgeranyl-2-methylbenzene-1,4-diol <=> S-Adenosyl-L-homocysteine + 6-Geranylgeranyl-2,3-dimethylbenzene-1,4-diol (R10710, EC 2.1.1.295). Catalysed by MPBQ/MSBQ methyltransferase: all2121.
9) 6-Geranylgeranyl-2,3-dimethylbenzene-1,4-diol => gamma-Tocotrienol. gamma-Tocotrienol <=> 6-Geranylgeranyl-2,3-dimethylbenzene-1,4-diol (R10624, EC 5.5.1.24). Catalysed by tocopherol cyclase: all0245.
10) gamma-Tocotrienol => alpha-Tocotrienol. S-Adenosyl-L-methionine + gamma-Tocotrienol <=> S-Adenosyl-L-homocysteine + alpha-Tocotrienol (R10491, EC 2.1.1.95). Catalysed by tocopherol O-methyltransferase: alr1803.
11) From the product of step 7: 6-Geranylgeranyl-2-methylbenzene-1,4-diol => delta-Tocotrienol. delta-Tocotrienol <=> 6-Geranylgeranyl-2-methylbenzene-1,4-diol (R10623, EC 5.5.1.24). Catalysed by tocopherol cyclase: all0245.
12) delta-Tocotrienol => beta-Tocotrienol. S-Adenosyl-L-methionine + delta-Tocotrienol <=> S-Adenosyl-L-homocysteine + beta-Tocotrienol (R10492, EC 2.1.1.95). Catalysed by tocopherol O-methyltransferase: alr1803.

## Phylloquinone biosynthesis, chorismate (+ phytyl-PP) => phylloquinol (module M00932, complete in this genome)
1) Chorismate <=> Isochorismate (R01717, EC 5.4.4.2). Catalysed by menaquinone-specific isochorismate synthase: all0032.
2) Isochorismate => 2-Succinyl-5-enolpyruvyl-6-hydroxy-3-cyclohexene-1-carboxylate. Isochorismate + 2-Oxoglutarate <=> 2-Succinyl-5-enolpyruvyl-6-hydroxy-3-cyclohexene-1-carboxylate + CO2 (R08165, EC 2.2.1.9). Catalysed by 2-succinyl-5-enolpyruvyl-6-hydroxy-3-cyclohexene-1-carboxylate synthase: menD (alr0312).
3) 2-Succinyl-5-enolpyruvyl-6-hydroxy-3-cyclohexene-1-carboxylate => (1R,6R)-6-Hydroxy-2-succinylcyclohexa-2,4-diene-1-carboxylate. 2-Succinyl-5-enolpyruvyl-6-hydroxy-3-cyclohexene-1-carboxylate <=> (1R,6R)-6-Hydroxy-2-succinylcyclohexa-2,4-diene-1-carboxylate + Pyruvate (R08166, EC 4.2.99.20). Catalysed by 2-succinyl-6-hydroxy-2,4-cyclohexadiene-1-carboxylate synthase: all2753.
4) (1R,6R)-6-Hydroxy-2-succinylcyclohexa-2,4-diene-1-carboxylate => 2-Succinylbenzoate. 2-Succinylbenzoate + H2O <=> (1R,6R)-6-Hydroxy-2-succinylcyclohexa-2,4-diene-1-carboxylate (R04031, EC 4.2.1.113). Catalysed by o-succinylbenzoate synthase: menC (alr0034).
5) 2-Succinylbenzoate => 2-Succinylbenzoyl-CoA. ATP + 2-Succinylbenzoate + CoA <=> AMP + Diphosphate + 2-Succinylbenzoyl-CoA (R04030, EC 6.2.1.26). Catalysed by o-succinylbenzoate---CoA ligase: menE (alr0035).
6) 2-Succinylbenzoyl-CoA <=> 1,4-Dihydroxy-2-naphthoyl-CoA. 2-Succinylbenzoyl-CoA <=> 1,4-Dihydroxy-2-naphthoyl-CoA + H2O (R07263, EC 4.1.3.36). Catalysed by naphthoate synthase: all2347.
7) 1,4-Dihydroxy-2-naphthoyl-CoA => 1,4-Dihydroxy-2-naphthoate. 1,4-Dihydroxy-2-naphthoyl-CoA + H2O <=> 1,4-Dihydroxy-2-naphthoate + CoA (R07262, EC 3.1.2.28). Catalysed by 1,4-dihydroxy-2-naphthoyl-CoA hydrolase: alr2465.
8) 1,4-Dihydroxy-2-naphthoate => 2-Carboxy-1,4-naphthoquinone. Reaction R12254. No gene is listed for this step.
9) 2-Carboxy-1,4-naphthoquinone + Phytyl diphosphate => 2-Phytyl-1,4-naphthoquinone. Phytyl diphosphate + 2-Carboxy-1,4-naphthoquinone <=> 2-Phytyl-1,4-naphthoquinone + Diphosphate + CO2 (R12255, EC 2.5.1.130). Catalysed by 2-carboxy-1,4-naphthoquinone phytyltransferase: menA (alr0033).
10) 2-Phytyl-1,4-naphthoquinone => Demethylphylloquinol. 2-Phytyl-1,4-naphthoquinone + NADPH + H+ <=> Demethylphylloquinol + NADP+ (R11061, EC 1.6.5.12). Catalysed by demethylphylloquinone reductase: alr4094.
11) Demethylphylloquinol => Phylloquinol. Demethylphylloquinol + S-Adenosyl-L-methionine <=> Phylloquinol + S-Adenosyl-L-homocysteine (R04994, EC 2.1.1.329). Catalysed by demethylphylloquinol methyltransferase: alr5252.

## Further reactions
* 4-Hydroxybenzoate + all-trans-Polyprenyl diphosphate => 4-Hydroxy-3-polyprenylbenzoate. all-trans-Polyprenyl diphosphate + 4-Hydroxybenzoate <=> 4-Hydroxy-3-polyprenylbenzoate + Diphosphate (R05000, EC 2.5.1.39). Catalysed by 4-hydroxybenzoate polyprenyltransferase: alr3553.
* Chorismate <=> 4-Hydroxybenzoate. 4-Hydroxybenzoate + Pyruvate <=> Chorismate (R01302, EC 4.1.3.40). Catalysed by chorismate lyase: all0938.
* 4-Hydroxy-3-polyprenylbenzoate => 2-Polyprenylphenol. 2-Polyprenylphenol + CO2 <=> 4-Hydroxy-3-polyprenylbenzoate (R04985, EC 4.1.1.98). Catalysed by 4-hydroxy-3-polyprenylbenzoate decarboxylase: alr1108; flavin prenyltransferase: alr1241.
* 2-Polyprenyl-6-methoxyphenol => 2-Methoxy-6-all-trans-polyprenyl-1,4-benzoquinol. 2-Polyprenyl-6-methoxyphenol + Oxygen <=> 2-Methoxy-6-all-trans-polyprenyl-1,4-benzoquinol + H2O (R12658, EC 1.14.13.-). Catalysed by 2-octaprenyl-6-methoxyphenol hydroxylase: ubiH (all4274).
* 2-Methyl-6-solanyl-1,4-benzoquinol => Plastoquinol-9. S-Adenosyl-L-methionine + 2-Methyl-6-solanyl-1,4-benzoquinol <=> S-Adenosyl-L-homocysteine + Plastoquinol-9 (R10709, EC 2.1.1.295). Catalysed by MPBQ/MSBQ methyltransferase: all2121.
* Phylloquinone => Phylloquinol. Phylloquinone + NADH + H+ <=> Phylloquinol + NAD+ (R03816, EC 1.6.5.2). Catalysed by NAD(P)H dehydrogenase (quinone): all2598.
* Menaquinone => Menaquinol. Menaquinone + H+ + NADH <=> Menaquinol + NAD+ (R02964, EC 1.6.5.2). Catalysed by NAD(P)H dehydrogenase (quinone): all2598.
* 3-(4-Hydroxyphenyl)pyruvate => Homogentisate. 3-(4-Hydroxyphenyl)pyruvate + Oxygen <=> Homogentisate + CO2 (R02521, EC 1.13.11.27). Catalysed by 4-hydroxyphenylpyruvate dioxygenase: all0771.
* 2-Polyprenyl-6-methoxyphenol + Oxygen <=> 2-Polyprenyl-6-methoxy-1,4-benzoquinone + H2O (R08773, EC 1.14.13.-). Catalysed by 2-octaprenyl-6-methoxyphenol hydroxylase: ubiH.

## Modules complete in this genome
* Tocopherol/tocotorienol biosynthesis, homogentisate + phytyl/geranylgeranyl-PP => tocopherol/tocotorienol (M00112)
* Phylloquinone biosynthesis, chorismate (+ phytyl-PP) => phylloquinol (M00932)
